Biosynthesis of cofactors - Baudoinia panamericana (part 1 of 2)
KEGG pathway bcom01240
Organism: Baudoinia panamericana (Eukaryotes > Fungi > Ascomycetes > Dothideomycetes)
Genes are placed on KEGG's reference pathway by orthology. The organism may not use every step.
Only part of this genome's gene assignments is listed here.
Class: Pathway map

[NAD biosynthesis, tryptophan => quinolinate => NAD (module M00912, complete in this genome)]
Step 1: L-Tryptophan => L-Formylkynurenine. L-Tryptophan + Oxygen <=> L-Formylkynurenine (R00678, EC 1.13.11.52). Catalysed by indoleamine 2,3-dioxygenase: BAUCODRAFT_31662.
Step 2: L-Formylkynurenine => L-Kynurenine. L-Formylkynurenine + H2O <=> Formate + L-Kynurenine (R01959, EC 3.5.1.9). Catalysed by kynurenine formamidase: BAUCODRAFT_29193.
Step 3: L-Kynurenine => 3-Hydroxy-L-kynurenine. L-Kynurenine + Oxygen + NADPH + H+ <=> 3-Hydroxy-L-kynurenine + NADP+ + H2O (R01960, EC 1.14.13.9). Catalysed by kynurenine 3-monooxygenase: BAUCODRAFT_35599.
Step 4: 3-Hydroxy-L-kynurenine => 3-Hydroxyanthranilate. 3-Hydroxy-L-kynurenine + H2O <=> 3-Hydroxyanthranilate + L-Alanine (R02668, EC 3.7.1.3). Catalysed by kynureninase: BAUCODRAFT_151118.
Step 5: 3-Hydroxyanthranilate => 2-Amino-3-carboxymuconate semialdehyde. 3-Hydroxyanthranilate + Oxygen <=> 2-Amino-3-carboxymuconate semialdehyde (R02665, EC 1.13.11.6). Catalysed by 3-hydroxyanthranilate 3,4-dioxygenase: BAUCODRAFT_149409.
Step 6: 2-Amino-3-carboxymuconate semialdehyde => Quinolinate. Quinolinate + H2O <=> 2-Amino-3-carboxymuconate semialdehyde (R04293). Non-enzymatic.
Step 7: Quinolinate => Nicotinate D-ribonucleotide. Nicotinate D-ribonucleotide + Diphosphate + CO2 <=> Quinolinate + 5-Phospho-alpha-D-ribose 1-diphosphate (R03348, EC 2.4.2.19). Catalysed by nicotinate-nucleotide pyrophosphorylase (carboxylating): BAUCODRAFT_371024.
Step 8: Nicotinate D-ribonucleotide => Deamino-NAD+. ATP + Nicotinate D-ribonucleotide <=> Diphosphate + Deamino-NAD+ (R03005, EC 2.7.7.1, 2.7.7.18). Catalysed by nicotinamide mononucleotide adenylyltransferase: BAUCODRAFT_62887.
Step 9: Deamino-NAD+ => NAD+. ATP + Deamino-NAD+ + L-Glutamine + H2O <=> AMP + Diphosphate + NAD+ + L-Glutamate (R00257, EC 6.3.5.1). Catalysed by NAD+ synthase (glutamine-hydrolysing): BAUCODRAFT_330188.

[Ubiquinone biosynthesis, eukaryotes, 4-hydroxybenzoate + polyprenyl-PP => ubiquinone (module M00128, complete in this genome)]
Step 1: 4-Hydroxybenzoate + all-trans-Polyprenyl diphosphate => 4-Hydroxy-3-polyprenylbenzoate. all-trans-Polyprenyl diphosphate + 4-Hydroxybenzoate <=> 4-Hydroxy-3-polyprenylbenzoate + Diphosphate (R05000, EC 2.5.1.39). Catalysed by 4-hydroxybenzoate polyprenyltransferase: BAUCODRAFT_438652.
Step 2: 4-Hydroxy-3-polyprenylbenzoate => 3,4-Dihydroxy-5-polyprenylbenzoate. 4-Hydroxy-3-polyprenylbenzoate + 2 Reduced [2Fe-2S] ferredoxin + Oxygen + 2 H+ <=> 3,4-Dihydroxy-5-polyprenylbenzoate + 2 Oxidized [2Fe-2S] ferredoxin + H2O (R08770, EC 1.14.15.45). Catalysed by 4-hydroxy-3-polyprenylbenzoate 5-hydroxylase / 2-methoxy-6-polyprenylphenol 4-hydroxylase: BAUCODRAFT_110130.
Step 3: 3,4-Dihydroxy-5-polyprenylbenzoate => 3-Methoxy-4-hydroxy-5-polyprenylbenzoate. 3,4-Dihydroxy-5-polyprenylbenzoate + S-Adenosyl-L-methionine <=> 3-Methoxy-4-hydroxy-5-polyprenylbenzoate + S-Adenosyl-L-homocysteine (R08771, EC 2.1.1.114). Catalysed by polyprenyldihydroxybenzoate methyltransferase / 3-demethylubiquinol 3-O-methyltransferase: BAUCODRAFT_67139.
Step 4: 3-Methoxy-4-hydroxy-5-polyprenylbenzoate => 2-Polyprenyl-6-methoxyphenol. 3-Methoxy-4-hydroxy-5-polyprenylbenzoate <=> 2-Polyprenyl-6-methoxyphenol + CO2 (R08772, EC 4.1.1.130). Catalysed by 4-hydroxy-3-methoxy-5-polyprenylbenzoate decarboxylase: BAUCODRAFT_22893.
Step 5: 2-Polyprenyl-6-methoxyphenol => 2-Methoxy-6-all-trans-polyprenyl-1,4-benzoquinol. 2-Polyprenyl-6-methoxyphenol + 2 Reduced [2Fe-2S] ferredoxin + Oxygen + 2 H+ <=> 2-Methoxy-6-all-trans-polyprenyl-1,4-benzoquinol + 2 Oxidized [2Fe-2S] ferredoxin + H2O (R13426, EC 1.14.15.46). Catalysed by 4-hydroxy-3-polyprenylbenzoate 5-hydroxylase / 2-methoxy-6-polyprenylphenol 4-hydroxylase: BAUCODRAFT_110130.
Step 6: 2-Methoxy-6-all-trans-polyprenyl-1,4-benzoquinol => 5-Methoxy-2-methyl-3-(all-trans-polyprenyl)benzene-1,4-diol. S-Adenosyl-L-methionine + 2-Methoxy-6-all-trans-polyprenyl-1,4-benzoquinol <=> S-Adenosyl-L-homocysteine + 5-Methoxy-2-methyl-3-(all-trans-polyprenyl)benzene-1,4-diol (R09737, EC 2.1.1.201). Catalysed by 2-methoxy-6-polyprenyl-1,4-benzoquinol methylase: BAUCODRAFT_64035.
Step 7: 5-Methoxy-2-methyl-3-(all-trans-polyprenyl)benzene-1,4-diol => 2-Polyprenyl-3-methyl-6-methoxy-1,4-benzoquinone. Reaction R13456.
Step 8: 2-Polyprenyl-3-methyl-6-methoxy-1,4-benzoquinone => 2-Polyprenyl-3-methyl-5-hydroxy-6-methoxy-1,4-benzoquinone. 2-Polyprenyl-3-methyl-6-methoxy-1,4-benzoquinone + NADH + Oxygen <=> 2-Polyprenyl-3-methyl-5-hydroxy-6-methoxy-1,4-benzoquinone + NAD+ + H2O (R13408, EC 1.14.13.253). Catalysed by 3-demethoxyubiquinone 3-hydroxylase (NADH): BAUCODRAFT_53584.
Step 9: 2-Polyprenyl-3-methyl-5-hydroxy-6-methoxy-1,4-benzoquinone => Ubiquinone. 2-Polyprenyl-3-methyl-5-hydroxy-6-methoxy-1,4-benzoquinone + S-Adenosyl-L-methionine <=> Ubiquinone + S-Adenosyl-L-homocysteine (R08781, EC 2.1.1.64). Catalysed by polyprenyldihydroxybenzoate methyltransferase / 3-demethylubiquinol 3-O-methyltransferase: BAUCODRAFT_67139.

[Thiamine biosynthesis, pyridoxal-5P => TMP/thiamine/TPP (module M00898, complete in this genome)]
Step 1: Glycine + NAD+ => ADP-5-ethyl-4-methylthiazole-2-carboxylate. NAD+ + Glycine + [Protein]-L-cysteine <=> ADP-5-ethyl-4-methylthiazole-2-carboxylate + Nicotinamide + [Protein]-dehydroalanine + 3 H2O (R10685, EC 2.4.2.60). Catalysed by cysteine-dependent adenosine diphosphate thiazole synthase: BAUCODRAFT_62660.
Step 2: ADP-5-ethyl-4-methylthiazole-2-carboxylate => 2-(2-Carboxy-4-methylthiazol-5-yl)ethyl phosphate. Reaction R10711.
Step 3: New starting compound: Pyridoxal phosphate => 4-Amino-2-methyl-5-(phosphooxymethyl)pyrimidine. Pyridoxal phosphate + L-Histidine <=> 4-Amino-2-methyl-5-(phosphooxymethyl)pyrimidine (R10686). Catalysed by pyrimidine precursor biosynthesis enzyme: BAUCODRAFT_76534.
Step 4: 4-Amino-2-methyl-5-(phosphooxymethyl)pyrimidine => 4-Amino-5-hydroxymethyl-2-methylpyrimidine diphosphate. ATP + 4-Amino-2-methyl-5-(phosphooxymethyl)pyrimidine <=> ADP + 4-Amino-5-hydroxymethyl-2-methylpyrimidine diphosphate (R04509, EC 2.7.4.7). Catalysed by hydroxymethylpyrimidine/phosphomethylpyrimidine kinase / thiaminase: BAUCODRAFT_568824.
Step 5: 4-Amino-5-hydroxymethyl-2-methylpyrimidine diphosphate + 2-(2-Carboxy-4-methylthiazol-5-yl)ethyl phosphate => Thiamin monophosphate. 4-Amino-5-hydroxymethyl-2-methylpyrimidine diphosphate + 2-(2-Carboxy-4-methylthiazol-5-yl)ethyl phosphate <=> Thiamin monophosphate + Diphosphate + CO2 (R10712, EC 2.5.1.3). Catalysed by thiamine-phosphate diphosphorylase / hydroxyethylthiazole kinase: BAUCODRAFT_31607.
Step 6: Thiamin monophosphate => Thiamine. Thiamin monophosphate + H2O <=> Thiamine + Orthophosphate (R02135, EC 3.1.3.1, 3.1.3.100). Catalysed by alkaline phosphatase: BAUCODRAFT_30104; thiamine phosphate phosphatase / amino-HMP aminohydrolase: BAUCODRAFT_316869.
Step 7: Thiamine => Thiamin diphosphate. ATP + Thiamine <=> AMP + Thiamin diphosphate (R00619, EC 2.7.6.2). Catalysed by thiamine pyrophosphokinase: BAUCODRAFT_122372.

[Adenine ribonucleotide biosynthesis, IMP => ADP,ATP (module M00049, complete in this genome)]
Step 1: IMP => N6-(1,2-Dicarboxyethyl)-AMP. GTP + IMP + L-Aspartate <=> GDP + Orthophosphate + N6-(1,2-Dicarboxyethyl)-AMP (R01135, EC 6.3.4.4). Catalysed by adenylosuccinate synthase: BAUCODRAFT_32733.
Step 2: N6-(1,2-Dicarboxyethyl)-AMP => AMP. N6-(1,2-Dicarboxyethyl)-AMP <=> Fumarate + AMP (R01083, EC 4.3.2.2). Catalysed by adenylosuccinate lyase: BAUCODRAFT_124795.
Step 3: AMP => ADP. ATP + AMP <=> 2 ADP (R00127, EC 2.7.4.3). Catalysed by adenylate kinase: BAUCODRAFT_33965; adenylate kinase: BAUCODRAFT_121431. Alternatively: Nucleoside triphosphate + AMP <=> NDP + ADP (R00333, EC 2.7.4.10). Catalysed by nucleoside-triphosphate--adenylate kinase: BAUCODRAFT_35449.
Step 4: ADP => ATP. ATP + NDP <=> ADP + Nucleoside triphosphate (R00331, EC 2.7.4.6). Catalysed by nucleoside-diphosphate kinase: BAUCODRAFT_36511.

[Pyrimidine ribonucleotide biosynthesis, UMP => UDP/UTP,CDP/CTP (module M00052, complete in this genome)]
Step 1: UMP <=> UDP. ATP + UMP <=> ADP + UDP (R00158, EC 2.7.4.14). Catalysed by UMP-CMP kinase: BAUCODRAFT_328589.
Step 2: UDP <=> UTP. ATP + UDP <=> ADP + UTP (R00156, EC 2.7.4.6). Catalysed by nucleoside-diphosphate kinase: BAUCODRAFT_36511.
Step 3: UTP => CTP. ATP + UTP + Ammonia <=> ADP + Orthophosphate + CTP (R00571, EC 6.3.4.2). Catalysed by CTP synthase: BAUCODRAFT_31420. Alternatively: ATP + UTP + L-Glutamine + H2O <=> ADP + Orthophosphate + CTP + L-Glutamate (R00573, EC 6.3.4.2). Catalysed by CTP synthase: BAUCODRAFT_31420.
Step 4: CTP <=> CDP. ATP + CDP <=> ADP + CTP (R00570, EC 2.7.4.6). Catalysed by nucleoside-diphosphate kinase: BAUCODRAFT_36511.

[Biotin biosynthesis, pimeloyl-ACP/CoA => biotin (module M00123, complete in this genome)]
Step 1: Pimeloyl-[acyl-carrier protein] => 8-Amino-7-oxononanoate. Pimeloyl-[acyl-carrier protein] + L-Alanine <=> 8-Amino-7-oxononanoate + Acyl-carrier protein + CO2 (R10124, EC 2.3.1.47). Catalysed by 8-amino-7-oxononanoate synthase: BAUCODRAFT_119210.
Step 2: New starting compound: Pimeloyl-CoA => 8-Amino-7-oxononanoate. Pimeloyl-CoA + L-Alanine <=> 8-Amino-7-oxononanoate + CoA + CO2 (R03210, EC 2.3.1.47). Catalysed by 8-amino-7-oxononanoate synthase: BAUCODRAFT_119210.
Step 3: 8-Amino-7-oxononanoate => 7,8-Diaminononanoate. S-Adenosyl-L-methionine + 8-Amino-7-oxononanoate <=> S-Adenosyl-4-methylthio-2-oxobutanoate + 7,8-Diaminononanoate (R03231, EC 2.6.1.62). Catalysed by bifunctional dethiobiotin synthetase / spermidine---8-amino-7-oxononanoate transaminase: BAUCODRAFT_343702.
Step 4: 7,8-Diaminononanoate => Dethiobiotin. ATP + 7,8-Diaminononanoate + CO2 <=> ADP + Orthophosphate + Dethiobiotin (R03182, EC 6.3.3.3). Catalysed by bifunctional dethiobiotin synthetase / spermidine---8-amino-7-oxononanoate transaminase: BAUCODRAFT_343702.
Step 5: Dethiobiotin => Biotin. Dethiobiotin + Sulfur donor + 2 S-Adenosyl-L-methionine + 2 e- + 2 H+ <=> Biotin + 2 L-Methionine + 2 5'-Deoxyadenosine (R01078, EC 2.8.1.6). Catalysed by biotin synthase: BAUCODRAFT_60814.

[C1-unit interconversion, eukaryotes (module M00141, complete in this genome)]
Step 1: Tetrahydrofolate => 5,10-Methylenetetrahydrofolate. 5,10-Methylenetetrahydrofolate + Glycine + H2O <=> Tetrahydrofolate + L-Serine (R00945, EC 2.1.2.1). Catalysed by glycine hydroxymethyltransferase: BAUCODRAFT_145600, BAUCODRAFT_148650.
Step 2: 5,10-Methylenetetrahydrofolate <=> 5,10-Methenyltetrahydrofolate. 5,10-Methylenetetrahydrofolate + NADP+ <=> 5,10-Methenyltetrahydrofolate + NADPH (R01220, EC 1.5.1.5). Catalysed by methylenetetrahydrofolate dehydrogenase (NADP+) / methenyltetrahydrofolate cyclohydrolase / formyltetrahydrofolate synthetase: BAUCODRAFT_27658.
Step 3: 5,10-Methenyltetrahydrofolate <=> 10-Formyltetrahydrofolate. 5,10-Methenyltetrahydrofolate + H2O <=> 10-Formyltetrahydrofolate + H+ (R01655, EC 3.5.4.9). Catalysed by methylenetetrahydrofolate dehydrogenase (NADP+) / methenyltetrahydrofolate cyclohydrolase / formyltetrahydrofolate synthetase: BAUCODRAFT_27658.
Step 4: 10-Formyltetrahydrofolate => Tetrahydrofolate. Tetrahydrofolate + Formate + ATP <=> ADP + Orthophosphate + 10-Formyltetrahydrofolate (R00943, EC 6.3.4.3). Catalysed by methylenetetrahydrofolate dehydrogenase (NADP+) / methenyltetrahydrofolate cyclohydrolase / formyltetrahydrofolate synthetase: BAUCODRAFT_27658.

[Glutathione biosynthesis, glutamate => glutathione (module M00118, complete in this genome)]
Step 1: L-Glutamate => gamma-L-Glutamyl-L-cysteine. ATP + L-Glutamate + L-Cysteine <=> ADP + Orthophosphate + gamma-L-Glutamyl-L-cysteine (R00894, EC 6.3.2.2). Catalysed by glutamate---cysteine ligase catalytic subunit: BAUCODRAFT_64949; glutamate---cysteine ligase regulatory subunit: BAUCODRAFT_146300.
Step 2: gamma-L-Glutamyl-L-cysteine => Glutathione. ATP + gamma-L-Glutamyl-L-cysteine + Glycine <=> ADP + Orthophosphate + Glutathione (R00497, EC 6.3.2.3). Catalysed by glutathione synthase: BAUCODRAFT_432785.

[Lipoic acid biosynthesis, eukaryotes, octanoyl-ACP => dihydrolipoyl-H (module M00882, complete in this genome)]
Step 1: Octanoyl-[acp] => [Glycine cleavage system H]-N6-octanoyl-L-lysine. Octanoyl-[acp] + Glycine cleavage system H <=> [Glycine cleavage system H]-N6-octanoyl-L-lysine + Acyl-carrier protein (R12428, EC 2.3.1.181). Catalysed by lipoyl(octanoyl) transferase 2: BAUCODRAFT_56026.
Step 2: [Glycine cleavage system H]-N6-octanoyl-L-lysine => Dihydrolipoylprotein. [Glycine cleavage system H]-N6-octanoyl-L-lysine + [Fe-S] cluster scaffold protein carrying a [4Fe-4S]2+ cluster + 2 S-Adenosyl-L-methionine + 2 Reduced [2Fe-2S] ferredoxin + 8 H+ <=> Dihydrolipoylprotein + [Fe-S] cluster scaffold protein + 2 Hydrogen sulfide + 4 Fe2+ + 2 L-Methionine + 2 5'-Deoxyadenosine + 2 Oxidized [2Fe-2S] ferredoxin (R12424, EC 2.8.1.8). Catalysed by lipoyl synthase: BAUCODRAFT_32612.

[Heme biosynthesis, plants and bacteria, glutamate => heme (module M00121, partly present)]
Step 1: L-Glutamate => L-Glutamyl-tRNA(Glu). tRNA(Glu) + L-Glutamate + ATP <=> L-Glutamyl-tRNA(Glu) + Diphosphate + AMP (R05578, EC 6.1.1.17). Catalysed by glutamyl-tRNA synthetase: BAUCODRAFT_105756, BAUCODRAFT_222389.
Step 2: L-Glutamyl-tRNA(Glu) => (S)-4-Amino-5-oxopentanoate. Reaction R04109.
Step 3: (S)-4-Amino-5-oxopentanoate => 5-Aminolevulinate. 5-Aminolevulinate <=> (S)-4-Amino-5-oxopentanoate (R02272, EC 5.4.3.8). Catalysed by glutamate-1-semialdehyde 2,1-aminomutase: BAUCODRAFT_457847.
Step 4: 5-Aminolevulinate => Porphobilinogen. 2 5-Aminolevulinate <=> Porphobilinogen + 2 H2O (R00036, EC 4.2.1.24). Catalysed by porphobilinogen synthase: BAUCODRAFT_452994.
Step 5: Porphobilinogen => Hydroxymethylbilane. 4 Porphobilinogen + H2O <=> Hydroxymethylbilane + 4 Ammonia (R00084, EC 2.5.1.61). Catalysed by hydroxymethylbilane synthase: BAUCODRAFT_104864.
Step 6: Hydroxymethylbilane => Uroporphyrinogen III. Hydroxymethylbilane <=> Uroporphyrinogen III + H2O (R03165, EC 4.2.1.75). Catalysed by uroporphyrinogen-III synthase: BAUCODRAFT_513759.
Step 7: Uroporphyrinogen III => Coproporphyrinogen III. Uroporphyrinogen III <=> Coproporphyrinogen III + 4 CO2 (R03197, EC 4.1.1.37). Catalysed by uroporphyrinogen decarboxylase: BAUCODRAFT_123589.
Step 8: Coproporphyrinogen III => Protoporphyrinogen IX. Reaction R03220 or R06895.
Step 9: Protoporphyrinogen IX => Protoporphyrin. Protoporphyrinogen IX + 3 Oxygen <=> Protoporphyrin + 3 Hydrogen peroxide (R03222, EC 1.3.3.4). Catalysed by protoporphyrinogen/coproporphyrinogen III oxidase: BAUCODRAFT_71155.
Step 10: Protoporphyrin => Heme. Protoporphyrin + Fe2+ <=> Heme + 2 H+ (R00310, EC 4.98.1.1). Catalysed by protoporphyrin/coproporphyrin ferrochelatase: BAUCODRAFT_146184.

[Riboflavin biosynthesis, fungi, GTP => riboflavin/FMN/FAD (module M00911, partly present)]
Step 1: GTP => 2,5-Diamino-6-(5-phospho-D-ribosylamino)pyrimidin-4(3H)-one. GTP + 4 H2O <=> Formate + 2,5-Diamino-6-(5-phospho-D-ribosylamino)pyrimidin-4(3H)-one + 2 Orthophosphate (R00425, EC 3.5.4.25). Catalysed by GTP cyclohydrolase II: BAUCODRAFT_65633.
Step 2: 2,5-Diamino-6-(5-phospho-D-ribosylamino)pyrimidin-4(3H)-one => 2,5-Diamino-6-(5-phospho-D-ribitylamino)pyrimidin-4(3H)-one. 2,5-Diamino-6-(5-phospho-D-ribosylamino)pyrimidin-4(3H)-one + NADH + H+ <=> 2,5-Diamino-6-(5-phospho-D-ribitylamino)pyrimidin-4(3H)-one + NAD+ (R09375, EC 1.1.1.302). Catalysed by 2,5-diamino-6-(ribosylamino)-4(3H)-pyrimidinone 5'-phosphate reductase: BAUCODRAFT_30282. Alternatively: 2,5-Diamino-6-(5-phospho-D-ribosylamino)pyrimidin-4(3H)-one + NADPH + H+ <=> 2,5-Diamino-6-(5-phospho-D-ribitylamino)pyrimidin-4(3H)-one + NADP+ (R09376, EC 1.1.1.302). Catalysed by 2,5-diamino-6-(ribosylamino)-4(3H)-pyrimidinone 5'-phosphate reductase: BAUCODRAFT_30282.
Step 3: 2,5-Diamino-6-(5-phospho-D-ribitylamino)pyrimidin-4(3H)-one => 5-Amino-6-(5'-phospho-D-ribitylamino)uracil. Reaction R09377.
Step 4: 5-Amino-6-(5'-phospho-D-ribitylamino)uracil => 5-Amino-6-(1-D-ribitylamino)uracil. Reaction R07280.
Step 5: New starting compound: D-Ribulose 5-phosphate => L-3,4-Dihydroxybutan-2-one 4-phosphate. D-Ribulose 5-phosphate <=> L-3,4-Dihydroxybutan-2-one 4-phosphate + Formate (R07281, EC 4.1.99.12). Catalysed by 3,4-dihydroxy 2-butanone 4-phosphate synthase: BAUCODRAFT_32403.
Step 6: 5-Amino-6-(1-D-ribitylamino)uracil + L-3,4-Dihydroxybutan-2-one 4-phosphate => 6,7-Dimethyl-8-(D-ribityl)lumazine. 5-Amino-6-(1-D-ribitylamino)uracil + L-3,4-Dihydroxybutan-2-one 4-phosphate <=> 6,7-Dimethyl-8-(D-ribityl)lumazine + 2 H2O + Orthophosphate (R04457, EC 2.5.1.78). Catalysed by 6,7-dimethyl-8-ribityllumazine synthase: BAUCODRAFT_117780.
Step 7: 6,7-Dimethyl-8-(D-ribityl)lumazine => Riboflavin. 2 6,7-Dimethyl-8-(D-ribityl)lumazine <=> Riboflavin + 5-Amino-6-(1-D-ribitylamino)uracil (R00066, EC 2.5.1.9). Catalysed by riboflavin synthase: BAUCODRAFT_95723.
Step 8: Riboflavin => FMN. ATP + Riboflavin <=> ADP + FMN (R00549, EC 2.7.1.26). Catalysed by riboflavin kinase: BAUCODRAFT_30041.
Step 9: FMN => FAD. ATP + FMN <=> Diphosphate + FAD (R00161, EC 2.7.7.2). Catalysed by FAD synthetase: BAUCODRAFT_27841.

[De novo pyrimidine biosynthesis, glutamine (+ PRPP) => UMP (module M00051, partly present)]
Step 1: L-Glutamine => Carbamoyl phosphate. 2 ATP + L-Glutamine + HCO3- + H2O <=> 2 ADP + Orthophosphate + L-Glutamate + Carbamoyl phosphate (R00575, EC 6.3.5.5). Catalysed by carbamoyl-phosphate synthase large subunit: BAUCODRAFT_72471; carbamoyl-phosphate synthase small subunit: BAUCODRAFT_31495; carbamoyl-phosphate synthase / aspartate carbamoyltransferase: BAUCODRAFT_152247.
Step 2: Carbamoyl phosphate => N-Carbamoyl-L-aspartate. Carbamoyl phosphate + L-Aspartate <=> Orthophosphate + N-Carbamoyl-L-aspartate (R01397, EC 2.1.3.2). Catalysed by carbamoyl-phosphate synthase / aspartate carbamoyltransferase: BAUCODRAFT_152247.
Step 3: N-Carbamoyl-L-aspartate => (S)-Dihydroorotate. (S)-Dihydroorotate + H2O <=> N-Carbamoyl-L-aspartate (R01993, EC 3.5.2.3). Catalysed by dihydroorotase: BAUCODRAFT_38128.
Step 4: (S)-Dihydroorotate => Orotate. (S)-Dihydroorotate + Fumarate <=> Orotate + Succinate (R01867, EC 1.3.98.1). Catalysed by dihydroorotate dehydrogenase (fumarate): BAUCODRAFT_60865. Alternatively: (S)-Dihydroorotate + Quinone <=> Orotate + Hydroquinone (R01868, EC 1.3.5.2). Catalysed by dihydroorotate dehydrogenase: BAUCODRAFT_125360.
Step 5: Orotate + 5-Phospho-alpha-D-ribose 1-diphosphate => Orotidine 5'-phosphate. Orotidine 5'-phosphate + Diphosphate <=> Orotate + 5-Phospho-alpha-D-ribose 1-diphosphate (R01870, EC 2.4.2.10). Catalysed by orotate phosphoribosyltransferase: BAUCODRAFT_240808; uridine monophosphate synthetase: BAUCODRAFT_77718.
Step 6: Orotidine 5'-phosphate => UMP. Orotidine 5'-phosphate <=> UMP + CO2 (R00965, EC 4.1.1.23). Catalysed by uridine monophosphate synthetase: BAUCODRAFT_77718.
